One subsystem of AGORA2 Cutibacterium acnes TypeIA2 P acn33, a genome-scale metabolic model of Cutibacterium acnes TypeIA2 P acn33, version 2.01: 480 reactions and 111 genes.

reaction | equation | compartment | EC | gene rule | PMID
Demand for ATP, Cytosolic | ATP + H2O -> ADP + H+ + phosphate | cytosol | - | - | -
DNA replication | -> DNA replication | cytosol | - | (TIA2EST2_RS00055 or WP_002515815.1) and unknown genes and TIA2EST2_RS01225 and TIA2EST2_RS05660 and unknown gene and TIA2EST2_RS00010 and unknown gene and (WP_014172490.1 or TIA2EST2_RS04690) and TIA2EST2_RS01020 and unknown genes and (TIA2EST2_RS11005 or WP_002516468.1 or TIA2EST2_RS08035 or WP_002517034.1) and TIA2EST2_RS05110 and TIA2EST2_RS08655 and TIA2EST2_RS00050 and unknown genes and TIA2EST2_RS00005 and TIA2EST2_RS05125 and TIA2EST2_RS07965 and TIA2EST2_RS05885 and (WP_014172429.1 or TIA2EST2_RS01210) | -
Protein biosynthesis | -> Protein biosynthesis | cytosol | - | TIA2EST2_RS09155 and TIA2EST2_RS07015 and TIA2EST2_RS05755 and TIA2EST2_RS09010 and TIA2EST2_RS06975 and TIA2EST2_RS00925 and TIA2EST2_RS04385 and (TIA2EST2_RS07230 or TIA2EST2_RS10625) and TIA2EST2_RS08870 and TIA2EST2_RS09230 and (TIA2EST2_RS10615 or TIA2EST2_RS09320) and TIA2EST2_RS09085 and TIA2EST2_RS09075 and TIA2EST2_RS07170 and TIA2EST2_RS09150 and TIA2EST2_RS04110 and (TIA2EST2_RS01295 or WP_002518698.1) and TIA2EST2_RS09160 and TIA2EST2_RS10445 and unknown gene and TIA2EST2_RS09065 and unknown gene and TIA2EST2_RS06995 and TIA2EST2_RS07605 and TIA2EST2_RS09080 and TIA2EST2_RS06550 and TIA2EST2_RS09110 and TIA2EST2_RS04410 and TIA2EST2_RS05295 and TIA2EST2_RS11000 and TIA2EST2_RS09185 and TIA2EST2_RS09275 and TIA2EST2_RS11010 and TIA2EST2_RS05525 and TIA2EST2_RS05530 and TIA2EST2_RS09235 and TIA2EST2_RS07130 and (TIA2EST2_RS05890 or WP_002517988.1) and TIA2EST2_RS01075 and TIA2EST2_RS09100 and TIA2EST2_RS05785 and unknown gene and (TIA2EST2_RS10610 or TIA2EST2_RS07340) and TIA2EST2_RS08510 and TIA2EST2_RS09070 and TIA2EST2_RS05800 and TIA2EST2_RS09265 and TIA2EST2_RS09135 and TIA2EST2_RS04115 and TIA2EST2_RS09105 and TIA2EST2_RS08990 and unknown gene and TIA2EST2_RS11625 and TIA2EST2_RS09165 and TIA2EST2_RS10945 and TIA2EST2_RS09005 and TIA2EST2_RS08875 and TIA2EST2_RS09270 and TIA2EST2_RS09000 and TIA2EST2_RS09125 and TIA2EST2_RS07825 and TIA2EST2_RS07010 and TIA2EST2_RS05535 and TIA2EST2_RS01865 and TIA2EST2_RS09115 and TIA2EST2_RS09145 and TIA2EST2_RS10995 and (TIA2EST2_RS09015 or TIA2EST2_RS10430) and (TIA2EST2_RS10605 or TIA2EST2_RS06185) and TIA2EST2_RS09090 and TIA2EST2_RS09130 and unknown gene and TIA2EST2_RS09140 and TIA2EST2_RS07000 and TIA2EST2_RS07370 and TIA2EST2_RS09120 and (TIA2EST2_RS10620 or TIA2EST2_RS09095) | -
RNA transcription | -> RNA transcription | cytosol | - | TIA2EST2_RS09260 and unknown gene and TIA2EST2_RS11375 and TIA2EST2_RS07155 and unknown gene and TIA2EST2_RS09255 and TIA2EST2_RS05060 and (TIA2EST2_RS07225 or WP_002520215.1) and unknown genes and TIA2EST2_RS07470 and TIA2EST2_RS08995 and TIA2EST2_RS12880 | -
Boundary reactions, cytosol, leaves the system: 4-Hydroxy-benzyl alcohol; 5-deoxyribose; 5-Methylthio-D-ribose; S-Adenosyl-4-methylthio-2-oxobutanoate; Hydroquinone; Sodium; Biotin; 5-Deoxyadenosine; L-homocysteine; teichuronic acid (GlcA + GalNac, 45 repeating unit); [ThiS protein].
Boundary reactions, cytosol, both ways: 4,5-dihydroxy-2,3-pentanedione; Produced biomass; Peptidoglycan polymer (n-1 subunits); Sulfur; Thiocarboxy-[ThiS protein].
Boundary reactions, extracellular space, both ways: 1-hydroxy S-ibuprofen; 1-hydroxy S-ibuprofen-glucuronide; 1-OH-midazolam-glucuronide; 1-OH-midazolam; 2-Demethylmenaquinone 8; 2-hydroxy-atorvastatin-acid / ortho-hydroxy-atorvastatin acid; 2-hydroxy-atorvastatin-acyl-glucuronide; 2-hydroxy-atorvastatin-lactone / ortho-hydroxy-atorvastatin lactone; 2-hydroxy-atorvastatin-lactone-glucuronide; 2-hydroxy-S-ibuprofen; 2-hydroxy S-ibuprofen-glucuronide; 2-Hydroxycarbamazepine; 2-Hydroxy Carbamazepine Glucuronide; 2-Hydroxymetronidazole; 2-Hydroxymetronidazole Glucuronide; 3-hydroxy S-ibuprofen; 3-hydroxy S-ibuprofen-glucuronide; 3-methoxy-acetaminophen; 3-Hydroxycarbamazepine; 3-Hydroxy Carbamazepine Glucuronide; 3-Hydroxydesloratadine; 3-Hydroxydesloratadine Glucuronide; 3-Hydroxy N-Desethylamiodarone (3-Hydroxy_MDEA) (M8); 3-Hydroxy N-Desethylamiodarone Glucuronide (3-Hydroxy_MDEA_Glc) (M15); 3-Hydroxymorphinan; 3-Hydroxymorphinan O-Glucuronide; 4-Amino-5-hydroxymethyl-2-methylpyrimidine; 4-Dehydroxytempol; 4-Dehydroxytempol 1-O-Glucuronide; 4-OH-midazolam-glucuronide; 4-Hydroxydiclofenac; 4-Hydroxydiclofenac Glucuronide; 4-Hydroxybenzyl Ketoprofen; 4-Hydroxybenzyl Ketoprofen Glucuronide; 4-Hydroxy Levamisole (M1); 4-Hydroxy Levamisole Glucuronide; 4-Hydroxymethamphetamine; 4-Hydroxymethamphetamine Glucuronide; 4-Hydroxypropanolol; 4-Hydroxypropranolol Glucuronide; 4-Hydroxytriazolam; 4-Hydroxy Triazolam Glucuronide; 4-Hydroxyvoriconazole; 4-Hydroxyvoriconazole Glucuronide; 4-OH-midazolam; 5-Hydroxy-Sulfapyridine; 5-Hydroxy-Sulfapyridine-O-Glucuronide; 5-hydroxy-fluvastatin; 5-hydroxy-fluvastatin-glucuronide; 6-beta-OH-gliclazide; 6-beta-OH-gliclazide-glucuronide; 6-hydroxy-fluvastatin; 6-hydroxy-fluvastatin-glucuronide; 7-beta-OH-gliclazide; 7-beta-OH-gliclazide-glucuronide; 7-hydroxy-Efavirenz; 7-hydroxy-Efavirenz Glucuronide; 8,14-Dihydroxyefavirenz; 8,14-Dihydroxyefavirenz Glucuronide; 8-hydroxy-Efavirenz; 8-hydroxy-Efavirenz Glucuronide; chenodeoxycholate; N-Hydroxylated Phenacetin; N-Hydroxylated Phenacetin Glucuronide; R-6-Hydroxywarfarin; R-6-Hydroxywarfarin Glucuronate; R-7-Hydroxywarfarin; R-7-Hydroxy Warfarin Glucuronate; R-8-Hydroxywarfarin; R-8-Hydroxywarfarin Glucuronate; S-4-Hydroxywarfarin; S-4-Hydroxywarfarin Glucuronate; S-6-Hydroxywarfarin; S-6-Hydroxywarfarin Glucuronate; Acetate; Acetyl 4-Aminobenzoylglycine; Acetyl 4-Aminobenzoylglycine Glucuronide; N-acetyl-D-glucosamine; acetaminophen/ paracetamol; Acetaminophen Glucuronide; Acetaminophen glucuronide; (R)-Acetoin; Adenine; Adenosylcobalamin; D-alanine; L-alanine; L-alanyl-L-aspartate; L-alanyl-L-glutamine; L-alanyl-L-glutamate; L-alanylglycine; L-alanyl-L-histidine; L-alanyl-L-leucine; L-alanyl-L-threonine; Allantoin; 4-Hydroxyalprazolam; 4-Hydroxyalprazolam Glucuronide; Alpha-Hydroxyalprazolam; Alpha-Hydroxyalprazolam Glucuronide; Desmethylalfentanil (AM14); Desmethylalfentanil Glucuronide (AM14 Glucuronide); AM1c (cyclosporine); AM1c-glucuronide (cyclosporine); N-(4-Hydroxyphenyl)Propanamide (AM5); N-(4-Hydroxyphenyl)Propanamide Glucuronide (AM5 Glucuronide); Desmethylnoralfentanil (AM6); Desmethylnoralfentanil Glucuronide (AM6 Glucuronide); Amiodarone; Carboxylamiodarone (M12); Carboxylamiodarone Glucuronide (M19); Amiodarone Glucuronide (M16); 4-Aminobenzoylglycine; 4-Aminobenzoylglycine Glucuronide; Oxidation Product Of M3 M6; Amantadine M6 Glucuronide; D-Arabinose; Arbutin; L-arginine; L-asparagine; atorvastatin-acid; atorvastatin-acyl-glucuronide / G2; atorvastatin-ether-glucuronide -G1; atorvastatin-lactone; atorvastatin-lactone-ether-glucuronide / G3; (Bis-(P-Hydroxyphenyl)-Pyridyl-2-Methane; Bis-(P-Hydroxy-Phenyl)-Pyridyl-2-Methane Glucuronide; BILR 355; BILR M10; BILR M12; BILR M14; BILR M15; BILR M16; BILR M7; Bosentan; Bosentan Glucuronide; Biotin; benzoate; Benzoic Acid Glucuronide; calcium(2+); S-carboxy ibuprofen; S-carboxy ibuprofen glucuronide; Cob(I)alamin; Cob(II)alamin; Carbamazepine; Carbamazepine Glucuronide; Cadmium; CD6168; CD6168 Glucuronide; cellobiose; L-cysteinylglycine; Chloramphenicol.
Boundary reactions, extracellular space, both ways: Chloramphenicol 3-Glucuronide; Cholate; Citrate; Chloride; Celecoxib; Carboxycelecoxib; Carboxycelecoxib Glucuronide; Celecoxib Glucuronide; Clopidogrel Carboxylic Acid; Clopidogrel Acyl-Beta-D-Glucuronide; Carbon dioxide; Co2+; cerivastatin-M1; cerivastatin-M23; cytosine; Cu2+; cerivastatin-M1-glucuronide; cerivastatin-M23-glucuronide; L-cysteine; Deaminated Amiodarone (M5); Deaminated Amiodarone Glucuronide (M14); Diclofenac; Diclofenac Acyl Glucuronide; Di-N-Desethylamiodarone (DDEA); Di-N-Desethylamiodarone Glucuronide Conjugate (DDEA_Glc); Desmethylastemizole; Desmethylastemozole Glucuronide; Gemcitabine; 2,2-Difluorodeoxyuridine; glycochenodeoxycholate; Digoxin; Digoxin 16-Glucuronide; Deleobuvir; Deleobuvir Glucuronide; Dimethyl sulfide; Dimethyl sulfoxide; 5-O-Desmethyl Donepezil; 6-O-Desmethyldonepezil; Donepezil Metabolite M11; Donepezil Metabolite M12; Donepezil Metabolite M13; Donepezil Metabolite M14; Donepezil Metabolite M9; Etravarine Dihydroxylated (M4, M5, M6); Etravarine Dihydroxylated Glucuronide; Dihydroxyvoriconazole; Dihydroxyvoriconazole Glucuronide; 2-deoxy-D-ribose; Dextrorphan; Dextrorphan O-Glucuronide; Efavirenz; Efavirenz Glucuronide; Eltrombopag; Eltrombopag Glucuronide (M2); Eltrombopag M3 (Glucuronide Conjugate); Eltrombopag M4 (Glucuronide Conjugate); Estradiol c; 17beta-estradiol 3-glucosiduronic acid; Estriol c; 16-Glucuronide-estriol; Estrone cytosol; estrone 3-glucosiduronic acid; Ezetimibe; Ezetimibe Glucuronide; Fe2+; Fe3+; Formate; D-Fructose; fluvastatin; fluvstatin-glucuronide; des-isopropyl-dihydro-fluvastatin-tetranor; des-isopropyl-dihydro-fluvastatin-tetranor-glucuronide; D-Galactose; galactitol; D-Glucosamine; glycolaldehyde; glycocholate; glucuronide-conjugate of 3-methoxy-acetaminophen; D-glucose; D-glucuronate; Galantamine; Galantamine Glucuronide; Glycine; Glycyl-L-asparagine; Glycyl-L-aspartate; glycine betaine; Glycerol; Glycerol 3-phosphate; Gly-Cys; Glycyl-L-glutamine; Glycyl-L-glutamate; Glycylleucine; Glycyl-L-methionine; Glycylphenylalanine; Glycylproline; Glycyl-L-tyrosine; Gemfibrozil; Gemfibrozil 1-O-Beta-Glucuronide; Gemfibrozil M1 (4-Ring Hydroxylated Metabolite); Gemfibrozil M2 (Benzyl Alcohol Metabolite); Gemfibrozil M3 (Benzoic Acid Metabolite); M3 Glucuronide; M2 Glucuronide; M1 Glucuronide; glucuronide-thiomethyl-acetaminophen conjugate; proton; Water; Hydrogen sulfide; Hg2+; Hesperetin; Hesperetin 3,7-Diglucuronide; Hesperetin 3-O-Glucuronide (Aglycone Of Hesperidin); Hesperetin 3-O-Sulfate; Hesperetin 3-O-Glucuronide 7-Sulfate; Hesperetin 7-O-Glucuronide (Aglycone Of Hesperidin); Hesperetin 7-O-Sulfate; Hesperetin 7-O-Glucuronide 3-Sulfate; Hypoxanthine; ibuprofen-S; ibuprofen acyl glucuronide; L-isoleucine; Indomethacin; Indomethacin Glucuronide; Indole; myo-inositol; Indinavir; Indanyl Glucuronide M1; Isosorbide 5-Mononitrate; Isosorbide 5-Mononitrate 2-Beta-D-Glucuronide; potassium; Ketoprofen (2-(3-Benzoylphenyl)Propionic Acid); Ketoprofen Glucuronide; D-lactate; L-lactate; Lactulose; L-leucine; Losartan-E3174/ losartan-M6; Losartan; Losartan-N1-glucuronide; Losartan-M4 (glucuronide derivative); Losartan-N2-glucuronide / Losartan-M7; L-lysine; Maltose; Maltohexaose; maltotriose; D-Mannose; Midazolam; Midazolam Glucuronide; Midazolam-Glucuronide; D-Methionine.
Boundary reactions, extracellular space, both ways: L-methionine; L-methionyl-L-alanine; L-methionine-R-sulfoxide; L-Methionine Sulfoxide; magnesium; Misonidazole; Misonidazole Glucuronide; Mn2+; D-Mannitol; Menaquinone 8; Morphine; Morphine 3-Glucuronide; Morphine 6-Glucuronide; Metronidazole; Metronidazole Beta-D-Glucuronide; Nitrous oxide; Sodium; Nicotinate; Nicotinamide; Ammonium; NMN; Nitric oxide; Nitrite; Nitrate; Nisoldipine (M5); Nisoldipine (M5) Glucuronide; Norverapamil; Norverapamil Glucuronide; O2; O-Desmethylepigalantamine; O-Desmethylepigalantamine Glucuronide; O-Desmethylgalantamine; O-Desmethylgalantamine Glucuronide; Etravarine Monohydroxylated (M1, M2, M3); Etravarine Monohydroxylated Glucuronide (M7); P-Hydroxyphenobarbital; Phenobarbital O-Glucuronide; Ornithine; oxalate(2-); Lead; L-phenylalanine; Protoheme; p-hydroxyphenylpropionic acid; 3-(3-Hydroxyphenyl)Propionate Glucuronide; Phenacetin Glucuronide; hydrogenphosphate; Pimelate; (R)-Pantothenate; Propionate; Diphosphate; L-proline; Probenecid; Probenecid Acyl Beta-D-Glucuronide; Prontosil; Prontosil Glucuronide; Propranolol; Propranolol Glucuronide; Paroxetine Mi; Paroxetine Mii; Paroxetine Mii Glucuronide; Paroxetine Mi Glucuronide; pitavastatin; pitavastatin-glucuronide; pravastatin; pravastatin glucuronide; Pyridoxine; R406; Lactam N-Glucuronide Of R406; R529; Glucuronide R529; Regorafenib; regorafenib-N-ß-glucuronide; Repaglinide; Repaglinide Acyl-Beta-D-Glucuronide; D-ribose; Riboflavin; SKF 104557 (N-Despropyl Ropinirole); SKF 104557 Carbamyl Glucuronide; SKF 96990; SKF 96990 Glucuronide; Hydroxy Ropinirole; SKF 89124 Glucuronide; rosuvastatin; rosuvastatin-glucuronide; Salicin; Sb-611855 (Intermediate Of M3); Sb_Y (Intermediate Of M4); D-glucitol; SCH 488128; SCH 57871; SCH 57871 Glucuronide; D-serine; L-serine; Nw 1689 (N-Dealkylated Safinamide); Nw 1689 Acyl Glucuronide; Sulfathiazole; Sulfathiazole Glucuronide; simvastatin-acyl-glucuronide; 2-Sulfamoylacetylphenol; 2-Sulfamoylacetylphenol Glucuronide; simvastatin dihydroxy acid form; SN-38; SN38 glucuronide; sulfate; Spermidine; Sulfinpyrazone; Sulfinpyrazone Glucuronide; Sulfinpyrazone Sulfone; Sulfinpyrazone Sulfone Glucuronide; Sitagliptin; Sitagliptin M3 (Ether Glucuronide Conjugate Of A Hydroxylated Derivative); Sitagliptin M4 (N-Carbomyl Glucuronide Conjugate); Succinate; Sucrose; N-(2-Methyl-3-Chlorophenyl)-Anthranilic Acid; Taurine; taurocholate; taurochenodeoxycholate; Troglitazone; Troglitazone Glucuronide; Thiamin; thiomethyl-sulphoxide-conjugate-acetaminophen; Tolfenamic Acid; Tolfenamic Acid 1A; Tolfenamic Acid 1B; Tolfenamic Acid 1X; Tolfenamic Acid 2; Tolfenamic Acid 2A; Tolfenamic Acid 3; Tolfenamic Acid 4; N-(2-Hydroxymethyl-3-Chlorophenyl)-Anthranilic Acid; N-(2-Hydroxymethyl-3-Chloro-4-Hydroxyphenyl)-Anthranilic Acid; N-(2-Formyl-3-Chlorophenyl) Anthranilic Acid; N-(2-Methyl-3- Chloro-4-Hydroxyphenyl)-Anthranilic Acid; Tolfenamic Acid M4A; N-(2-Methyl-3-Chloro-5-Hydroxyphenyl)-Anthranilic Acid; Tolfenamic Acid M5A; Tolfenamic Acid M5B; N-(2-Carboxy-3-Chlorophenyl)-Anthranilic Acid; N-(2-Methyl-3-Chloro-4-Metoxyphenyl)-Anthranilic Acid; Telmisartan; Telmisartan Glucuronide; thiomethyl-conjugate-acetaminophen; Tolcapone; Tolcapone N-Acetyl Amino Metabolite; Tolcapone N-Acetyl Amino Glucuronide; Tolcapone Amine Derivative; Tolcapone Amine Glucuronide; Tolcapone 3-Beta-D-Glucuronide; Tempol 1-O-Glucuronide And 4-O-Glucoside.
Boundary reactions, extracellular space, both ways: Tempol 4-O-Glucoside; Tempol 4-O-Glucuronide; Tempol Hydroxylamine; Trehalose; L-tryptophan; thiomethyl-sulphoxide-acetaminophen-glucuronide; L-tyrosine; uracil; L-valine; Zinc.

Genes: TIA2EST2_RS00055, WP_002515815.1, TIA2EST2_RS01225, TIA2EST2_RS05660, TIA2EST2_RS00010, WP_014172490.1, TIA2EST2_RS04690, TIA2EST2_RS01020, TIA2EST2_RS11005, WP_002516468.1, TIA2EST2_RS08035, WP_002517034.1, TIA2EST2_RS05110, TIA2EST2_RS08655, TIA2EST2_RS00050, TIA2EST2_RS00005, TIA2EST2_RS05125, TIA2EST2_RS07965, TIA2EST2_RS05885, WP_014172429.1, TIA2EST2_RS01210, TIA2EST2_RS09155, TIA2EST2_RS07015, TIA2EST2_RS05755, TIA2EST2_RS09010, TIA2EST2_RS06975, TIA2EST2_RS00925, TIA2EST2_RS04385, TIA2EST2_RS07230, TIA2EST2_RS10625, TIA2EST2_RS08870, TIA2EST2_RS09230, TIA2EST2_RS10615, TIA2EST2_RS09320, TIA2EST2_RS09085, TIA2EST2_RS09075, TIA2EST2_RS07170, TIA2EST2_RS09150, TIA2EST2_RS04110, TIA2EST2_RS01295, WP_002518698.1, TIA2EST2_RS09160, TIA2EST2_RS10445, TIA2EST2_RS09065, TIA2EST2_RS06995, TIA2EST2_RS07605, TIA2EST2_RS09080, TIA2EST2_RS06550, TIA2EST2_RS09110, TIA2EST2_RS04410, TIA2EST2_RS05295, TIA2EST2_RS11000, TIA2EST2_RS09185, TIA2EST2_RS09275, TIA2EST2_RS11010, TIA2EST2_RS05525, TIA2EST2_RS05530, TIA2EST2_RS09235, TIA2EST2_RS07130, TIA2EST2_RS05890, WP_002517988.1, TIA2EST2_RS01075, TIA2EST2_RS09100, TIA2EST2_RS05785, TIA2EST2_RS10610, TIA2EST2_RS07340, TIA2EST2_RS08510, TIA2EST2_RS09070, TIA2EST2_RS05800, TIA2EST2_RS09265, TIA2EST2_RS09135, TIA2EST2_RS04115, TIA2EST2_RS09105, TIA2EST2_RS08990, TIA2EST2_RS11625, TIA2EST2_RS09165, TIA2EST2_RS10945, TIA2EST2_RS09005, TIA2EST2_RS08875, TIA2EST2_RS09270, TIA2EST2_RS09000, TIA2EST2_RS09125, TIA2EST2_RS07825, TIA2EST2_RS07010, TIA2EST2_RS05535, TIA2EST2_RS01865, TIA2EST2_RS09115, TIA2EST2_RS09145, TIA2EST2_RS10995, TIA2EST2_RS09015, TIA2EST2_RS10430, TIA2EST2_RS10605, TIA2EST2_RS06185, TIA2EST2_RS09090, TIA2EST2_RS09130, TIA2EST2_RS09140, TIA2EST2_RS07000, TIA2EST2_RS07370, TIA2EST2_RS09120, TIA2EST2_RS10620, TIA2EST2_RS09095, TIA2EST2_RS09260, TIA2EST2_RS11375, TIA2EST2_RS07155, TIA2EST2_RS09255, TIA2EST2_RS05060, TIA2EST2_RS07225, WP_002520215.1, TIA2EST2_RS07470, TIA2EST2_RS08995, TIA2EST2_RS12880

Subsystem: Exchange/demand reaction